One subsystem of LPL_RA6 (Devlin-Moyer/macaw), a genome-scale metabolic model of Lactiplantibacillus plantarum WCFS1: 9 reactions and 13 genes.

1. L-tyrosine:2-oxoglutarate aminotransferase, EC 2.6.1.1, 2.6.1.5, 2.6.1.9, 2.6.1.57
   2-Oxoglutarate + L-Tyrosine <-> L-Glutamate + 3-(4-Hydroxyphenyl)pyruvate  (system)
   Genes: lp_1739 or lp_1410 or lp_2551

2. 3-octaprenyl-4-hydroxybenzoate carboxy-lyase, EC 4.1.1.98
   3-Octaprenyl-4-hydroxybenzoate <-> CO2 + 2-Octaprenylphenol  (system)
   Genes: lp_2945 or lp_0271

3. R04990, EC 2.1.1.201
   S-Adenosyl-L-methionine + 2-Octaprenyl-6-methoxy-1,4-benzoquinone <-> S-Adenosyl-L-homocysteine + 2-Octaprenyl-3-methyl-6-methoxy-1,4-benzoquinone  (system)
   Genes: lp_3431

4. S-adenosyl-L-methione:demethylmenaquinone methyltransferase, EC 2.1.1.163
   S-Adenosyl-L-methionine + 2-Demethylmenaquinone <-> S-Adenosyl-L-homocysteine + Menaquinone  (system)
   Genes: lp_3431

5. rxn04674, EC 2.1.1.163
   S-Adenosyl-L-methionine + 2-Phytyl-1,4-naphthoquinone <-> S-Adenosyl-L-homocysteine + Phylloquinone  (system)
   Genes: lp_3431

6. NADH:phylloquinone oxidoreductase, EC 1.6.5.2
   NADH + H+ + Phylloquinone <-> NAD+ + Phylloquinol  (system)
   Genes: lp_3236 or lp_3239 or lp_3343

7. NADH:menaquinone oxidoreductase, EC 1.6.5.2
   NADH + H+ + Menaquinone <-> NAD+ + Menaquinol  (system)
   Genes: lp_3236 or lp_3239 or lp_3343

8. all-trans-polyprenyl diphosphate:1,4-dihydroxy-2-naphthoate polyprenyltransferase, EC 2.5.1.74
   1,4-Dihydroxy-2-naphthoate + all-trans-Octaprenyl diphosphate <-> CO2 + Diphosphate + 2-Demethylmenaquinone  (system)
   Genes: lp_1135 or lp_1715 or lp_1546

9. 6-amino-6-deoxyfutalosine ribohydrolase, EC 3.2.2.30
   H2O + 6-Amino-6-deoxyfutalosine <-> Adenine + Dehypoxanthine futalosine  (system)
   Genes: lp_2181

Genes: lp_1739, lp_1410, lp_2551, lp_3236, lp_3239, lp_3343, lp_2945, lp_0271, lp_3431, lp_1135, lp_1715, lp_1546, lp_2181

Subsystem: Ubiquinone and other terpenoid-quinone biosynthesis